Degradation of aromatic compounds - Auritidibacter sp. NML130574
KEGG pathway aul01220
Organism: Auritidibacter sp. NML130574 (Prokaryotes > Bacteria > Actinomycetota > Auritidibacter)
The steps and any description are KEGG's general ones. This genome's genes are matched to them by orthology.
Only part of this genome's gene assignments is listed here.
Class: Pathway map

Homoprotocatechuate degradation, homoprotocatechuate => 2-oxohept-3-enedioate (module M00533, partly present)
(1) 3,4-Dihydroxyphenylacetate => 2-Hydroxy-5-carboxymethylmuconate semialdehyde. Reaction R03303.
(2) 2-Hydroxy-5-carboxymethylmuconate semialdehyde => 5-Carboxymethyl-2-hydroxymuconate. 2-Hydroxy-5-carboxymethylmuconate semialdehyde + NAD+ + H2O <=> 5-Carboxymethyl-2-hydroxymuconate + NADH + H+ (R04418, EC 1.2.1.60). Catalysed by 5-carboxymethyl-2-hydroxymuconic-semialdehyde dehydrogenase: hpaE (DCC27_010315).
(3) 5-Carboxymethyl-2-hydroxymuconate => 5-Carboxy-2-oxohept-3-enedioate. Reaction R04379.
(4) 5-Carboxy-2-oxohept-3-enedioate => 2-Hydroxyhepta-2,4-dienedioate. 5-Carboxy-2-oxohept-3-enedioate <=> 2-Hydroxyhepta-2,4-dienedioate + CO2 (R04380, EC 4.1.1.68). Catalysed by 5-oxopent-3-ene-1,2,5-tricarboxylate decarboxylase / 2-hydroxyhepta-2,4-diene-1,7-dioate isomerase: DCC27_010305.
(5) 2-Hydroxyhepta-2,4-dienedioate => 2-Oxohept-3-enedioate. 2-Oxohept-3-enedioate <=> 2-Hydroxyhepta-2,4-dienedioate (R04134, EC 5.3.3.-). Catalysed by 5-oxopent-3-ene-1,2,5-tricarboxylate decarboxylase / 2-hydroxyhepta-2,4-diene-1,7-dioate isomerase: DCC27_010305.

Further reactions
* 2-Oxo-2,3-dihydrofuran-5-acetate => 3-Oxoadipate. 2-Oxo-2,3-dihydrofuran-5-acetate + H2O <=> 3-Oxoadipate (R02991, EC 3.1.1.24). Catalysed by 3-oxoadipate enol-lactonase: DCC27_010515, DCC27_010995.
* 1-Hydroxymethylnaphthalene => 1-Naphthaldehyde. 1-Hydroxymethylnaphthalene + NAD+ <=> 1-Naphthaldehyde + NADH + H+ (R06917, EC 1.1.1.1). Catalysed by alcohol dehydrogenase, propanol-preferring: adhP (DCC27_009805).
* (2-Naphthyl)methanol => 2-Naphthaldehyde. (2-Naphthyl)methanol + NAD+ <=> 2-Naphthaldehyde + NADH + H+ (R06927, EC 1.1.1.1). Catalysed by alcohol dehydrogenase, propanol-preferring: adhP.
